AGORA2 Clostridium clostridioforme 90A1: Fatty acid synthesis
Organism: Clostridium clostridioforme 90A1
97 reactions and 17 genes.

reaction | equation | compartment | EC | gene rule | PMID
3OAS100: 3-oxoacyl-[acyl-carrier-protein] synthase (n-C10:0) | proton + Malonyl-[acyl-carrier protein] + Octanoyl-ACP (n-C8:0ACP) → 3-Oxodecanoyl-[acyl-carrier protein] + acyl carrier protein + Carbon dioxide | cytosol | 2.3.1.41 | HMPREF1087_RS27435 and HMPREF1087_RS27410 | -
3OAR100: 3-oxoacyl-[acyl-carrier-protein] reductase (n-C10:0) | 3-Oxodecanoyl-[acyl-carrier protein] + proton + Nicotinamide adenine dinucleotide phosphate - reduced ⇌ (R)-3-Hydroxydecanoyl-[acyl-carrier protein] + Nicotinamide adenine dinucleotide phosphate | cytosol | 1.1.1.100 | HMPREF1087_RS27415 or HMPREF1087_RS27685 or HMPREF1087_RS25700 or HMPREF1087_RS08530 or HMPREF1087_RS19430 or HMPREF1087_RS19020 or HMPREF1087_RS11055 or HMPREF1087_RS18695 | -
3OAS10M11: 10-methyl-undecanoyl-ACPmalonyl-[acyl-carrier-protein] C-acyltransferase (decarboxylating) | 10-methyl-undecanoyl-ACP + proton + Malonyl-[acyl-carrier protein] → 12-methyl-3-oxo-tridecanoyl-ACP + acyl carrier protein + Carbon dioxide | cytosol | 2.3.1.41 | HMPREF1087_RS27410 and HMPREF1087_RS27435 | -
3OAR12M13: 12-methyl-3-oxo-tridecanoyl-ACPNADP+ oxidoreductase | 12-methyl-3-oxo-tridecanoyl-ACP + proton + Nicotinamide adenine dinucleotide phosphate - reduced ⇌ 12-methyl-3-hydroxy-tridecanoyl-ACP + Nicotinamide adenine dinucleotide phosphate | cytosol | 1.1.1.100 | HMPREF1087_RS19430 or HMPREF1087_RS19020 or HMPREF1087_RS18695 or HMPREF1087_RS11055 or HMPREF1087_RS27415 or HMPREF1087_RS27685 or HMPREF1087_RS25700 or HMPREF1087_RS08530 | -
3OAS120: 3-oxoacyl-[acyl-carrier-protein] synthase (n-C12:0) | Decanoyl-ACP (n-C10:0ACP) + proton + Malonyl-[acyl-carrier protein] → 3-Oxododecanoyl-[acyl-carrier protein] + acyl carrier protein + Carbon dioxide | cytosol | 2.3.1.41 | HMPREF1087_RS27410 and HMPREF1087_RS27435 | -
3OAR120: 3-oxoacyl-[acyl-carrier-protein] reductase (n-C12:0) | 3-Oxododecanoyl-[acyl-carrier protein] + proton + Nicotinamide adenine dinucleotide phosphate - reduced ⇌ (R)-3-Hydroxydodecanoyl-[acyl-carrier protein] + Nicotinamide adenine dinucleotide phosphate | cytosol | 1.1.1.100 | HMPREF1087_RS18695 or HMPREF1087_RS11055 or HMPREF1087_RS19020 or HMPREF1087_RS19430 or HMPREF1087_RS25700 or HMPREF1087_RS08530 or HMPREF1087_RS27685 or HMPREF1087_RS27415 | -
3OAS12M13: 12-methyl-tridecanoyl-ACPmalonyl-[acyl-carrier-protein] C-acyltransferase (decarboxylating) | 12-methyl-tridecanoyl-ACP + proton + Malonyl-[acyl-carrier protein] → 14-methyl-3-oxo-pentadecanoyl-ACP + acyl carrier protein + Carbon dioxide | cytosol | 2.3.1.41 | HMPREF1087_RS27410 and HMPREF1087_RS27435 | -
3OAR14M15: 14-methyl-3-oxo-pentadecanoyl-ACPNADP+ oxidoreductase | 14-methyl-3-oxo-pentadecanoyl-ACP + proton + Nicotinamide adenine dinucleotide phosphate - reduced ⇌ 14-methyl-3-hydroxy-pentadecanoyl-ACP + Nicotinamide adenine dinucleotide phosphate | cytosol | 1.1.1.100 | HMPREF1087_RS08530 or HMPREF1087_RS25700 or HMPREF1087_RS27685 or HMPREF1087_RS27415 or HMPREF1087_RS11055 or HMPREF1087_RS18695 or HMPREF1087_RS19020 or HMPREF1087_RS19430 | -
3OAS140: 3-oxoacyl-[acyl-carrier-protein] synthase (n-C14:0) | Dodecanoyl-ACP (n-C12:0ACP) + proton + Malonyl-[acyl-carrier protein] → 3-Oxotetradecanoyl-[acyl-carrier protein] + acyl carrier protein + Carbon dioxide | cytosol | 2.3.1.41 | HMPREF1087_RS27435 and HMPREF1087_RS27410 | -
3OAR140: 3-oxoacyl-[acyl-carrier-protein] reductase (n-C14:0) | 3-Oxotetradecanoyl-[acyl-carrier protein] + proton + Nicotinamide adenine dinucleotide phosphate - reduced ⇌ (R)-3-Hydroxytetradecanoyl-[acyl-carrier protein] + Nicotinamide adenine dinucleotide phosphate | cytosol | 1.1.1.100 | HMPREF1087_RS27685 or HMPREF1087_RS08530 or HMPREF1087_RS25700 or HMPREF1087_RS27415 or HMPREF1087_RS19020 or HMPREF1087_RS18695 or HMPREF1087_RS11055 or HMPREF1087_RS19430 | -
3OAS160: 3-oxoacyl-[acyl-carrier-protein] synthase (n-C16:0) | proton + Malonyl-[acyl-carrier protein] + Myristoyl-ACP (n-C14:0ACP) → 3-Oxohexadecanoyl-[acyl-carrier protein] + acyl carrier protein + Carbon dioxide | cytosol | 2.3.1.41 | HMPREF1087_RS27435 and HMPREF1087_RS27410 | -
3OAR160: 3-oxoacyl-[acyl-carrier-protein] reductase (n-C16:0) | 3-Oxohexadecanoyl-[acyl-carrier protein] + proton + Nicotinamide adenine dinucleotide phosphate - reduced ⇌ R-3-hydroxypalmitoyl-[acyl-carrier protein] + Nicotinamide adenine dinucleotide phosphate | cytosol | 1.1.1.100 | HMPREF1087_RS19430 or HMPREF1087_RS18695 or HMPREF1087_RS11055 or HMPREF1087_RS19020 or HMPREF1087_RS27415 or HMPREF1087_RS08530 or HMPREF1087_RS25700 or HMPREF1087_RS27685 | -
3OAS180: 3-oxoacyl-[acyl-carrier-protein] synthase (n-C18:0) | proton + Malonyl-[acyl-carrier protein] + Palmitoyl-ACP (n-C16:0ACP) → 3-Oxooctadecanoyl-[acyl-carrier protein] + acyl carrier protein + Carbon dioxide | cytosol | 2.3.1.41 | HMPREF1087_RS27410 and HMPREF1087_RS27435 | -
3OAR180: 3-oxoacyl-[acyl-carrier-protein] reductase (n-C18:0) | 3-Oxooctadecanoyl-[acyl-carrier protein] + proton + Nicotinamide adenine dinucleotide phosphate - reduced ⇌ (R)-3-Hydroxyoctadecanoyl-[acyl-carrier protein] + Nicotinamide adenine dinucleotide phosphate | cytosol | 1.1.1.100 | HMPREF1087_RS27685 or HMPREF1087_RS25700 or HMPREF1087_RS08530 or HMPREF1087_RS27415 or HMPREF1087_RS19020 or HMPREF1087_RS11055 or HMPREF1087_RS18695 or HMPREF1087_RS19430 | -
3OAS2M3: 2-methylpropionyl-ACPmalonyl-[acyl-carrier-protein] C-acyltransferase (decarboxylating) | 2-methylpropionyl-ACP,isobutyryl-ACP + proton + Malonyl-[acyl-carrier protein] → 4-methyl-3-oxo-pentanoyl-ACP + acyl carrier protein + Carbon dioxide | cytosol | 2.3.1.41 | HMPREF1087_RS27435 and HMPREF1087_RS27410 | -
3OAR4M5: 4-methyl-3-oxo-pentanoyl-ACPNADP+ oxidoreductase | 4-methyl-3-oxo-pentanoyl-ACP + proton + Nicotinamide adenine dinucleotide phosphate - reduced ⇌ 4-methyl-3-hydroxy-pentanoyl-ACP + Nicotinamide adenine dinucleotide phosphate | cytosol | 1.1.1.100 | HMPREF1087_RS27415 or HMPREF1087_RS27685 or HMPREF1087_RS08530 or HMPREF1087_RS25700 or HMPREF1087_RS19430 or HMPREF1087_RS19020 or HMPREF1087_RS18695 or HMPREF1087_RS11055 | -
3OAS3M4: 3-methylbutanoyl-ACPmalonyl-[acyl-carrier-protein] C-acyltransferase (decarboxylating) | 3-methylbutanoyl-ACP,isovaleryl-ACP + proton + Malonyl-[acyl-carrier protein] → 5-methyl-3-oxo-hexanoyl-ACP + acyl carrier protein + Carbon dioxide | cytosol | 2.3.1.41 | HMPREF1087_RS27410 and HMPREF1087_RS27435 | -
3OAR5M6: 5-methyl-3-oxo-hexanoyl-ACPNADP+ oxidoreductase | 5-methyl-3-oxo-hexanoyl-ACP + proton + Nicotinamide adenine dinucleotide phosphate - reduced ⇌ 5-methyl-3-hydroxy-hexanoyl-ACP + Nicotinamide adenine dinucleotide phosphate | cytosol | 1.1.1.100 | HMPREF1087_RS19430 or HMPREF1087_RS18695 or HMPREF1087_RS11055 or HMPREF1087_RS19020 or HMPREF1087_RS27415 or HMPREF1087_RS08530 or HMPREF1087_RS25700 or HMPREF1087_RS27685 | -
3HAD5M6: 5-methyl-3-hydroxy-hexanoyl-ACP hydro-lyase | 5-methyl-3-hydroxy-hexanoyl-ACP → 5-methyl-trans-hex-2-enoyl-ACP + Water | cytosol | 4.2.1.59 | - | -
EAR5M6: 5mthex2eACP[c][e]:nad[c]P+ oxidoreductase (A-specific) | 5-methyl-trans-hex-2-enoyl-ACP + proton + Nicotinamide adenine dinucleotide phosphate - reduced → 5-methyl-hexanoyl-ACP + Nicotinamide adenine dinucleotide phosphate | cytosol | 1.3.1.10 | - | -
3OAS5M6: 5-methyl-hexanoyl-ACPmalonyl-[acyl-carrier-protein] C-acyltransferase (decarboxylating) | 5-methyl-hexanoyl-ACP + proton + Malonyl-[acyl-carrier protein] → 7-methyl-3-oxo-octanoyl-ACP + acyl carrier protein + Carbon dioxide | cytosol | 2.3.1.41 | HMPREF1087_RS27410 and HMPREF1087_RS27435 | -
3OAR7M8: 7-methyl-3-oxo-octanoyl-ACPNADP+ oxidoreductase | 7-methyl-3-oxo-octanoyl-ACP + proton + Nicotinamide adenine dinucleotide phosphate - reduced ⇌ 7-methyl-3-hydroxy-octanoyl-ACP + Nicotinamide adenine dinucleotide phosphate | cytosol | 1.1.1.100 | HMPREF1087_RS27415 or HMPREF1087_RS27685 or HMPREF1087_RS08530 or HMPREF1087_RS25700 or HMPREF1087_RS19430 or HMPREF1087_RS19020 or HMPREF1087_RS18695 or HMPREF1087_RS11055 | -
3HAD7M8: 7-methyl-3-hydroxy-octanoyl-ACP hydro-lyase | 7-methyl-3-hydroxy-octanoyl-ACP → 7-methyl-trans-oct-2-enoyl-ACP + Water | cytosol | 4.2.1.59 | - | -
EAR7M8: 7mtoct2eACP[c][e]:nad[c]P+ oxidoreductase (A-specific) | 7-methyl-trans-oct-2-enoyl-ACP + proton + Nicotinamide adenine dinucleotide phosphate - reduced → 7-methyl-octanoyl-ACP + Nicotinamide adenine dinucleotide phosphate | cytosol | 1.3.1.10 | - | -
3OAS7M8: 7-methyl-octanoyl-ACPmalonyl-[acyl-carrier-protein] C-acyltransferase (decarboxylating) | 7-methyl-octanoyl-ACP + proton + Malonyl-[acyl-carrier protein] → 9-methyl-3-oxo-decanoyl-ACP + acyl carrier protein + Carbon dioxide | cytosol | 2.3.1.41 | HMPREF1087_RS27410 and HMPREF1087_RS27435 | -
3OAR9M10: 9-methyl-3-oxo-decanoyl-ACPNADP+ oxidoreductase | 9-methyl-3-oxo-decanoyl-ACP + proton + Nicotinamide adenine dinucleotide phosphate - reduced ⇌ 9-methyl-3-hydroxy-decanoyl-ACP + Nicotinamide adenine dinucleotide phosphate | cytosol | 1.1.1.100 | HMPREF1087_RS25700 or HMPREF1087_RS08530 or HMPREF1087_RS27685 or HMPREF1087_RS27415 or HMPREF1087_RS11055 or HMPREF1087_RS18695 or HMPREF1087_RS19020 or HMPREF1087_RS19430 | -
3HAD9M10: 9-methyl-3-hydroxy-decanoyl-ACP hydro-lyase | 9-methyl-3-hydroxy-decanoyl-ACP → 9-methyl-trans-dec-2-enoyl-ACP + Water | cytosol | 4.2.1.59 | - | -
EAR9M10: 9mtdec2eACP[c][e]:nad[c]P+ oxidoreductase (A-specific | 9-methyl-trans-dec-2-enoyl-ACP + proton + Nicotinamide adenine dinucleotide phosphate - reduced → 9-methyl-decanoyl-ACP + Nicotinamide adenine dinucleotide phosphate | cytosol | 1.3.1.10 | - | -
3OAS9M10: 9-methyl-decanoyl-ACPmalonyl-[acyl-carrier-protein] C-acyltransferase (decarboxylating) | 9-methyl-decanoyl-ACP + proton + Malonyl-[acyl-carrier protein] → 11-methyl-3-oxo-dodecanoyl-ACP + acyl carrier protein + Carbon dioxide | cytosol | 2.3.1.41 | HMPREF1087_RS27435 and HMPREF1087_RS27410 | -
3OAR11M12: 11-methyl-3-oxo-dodecanoyl-ACPNADP+ oxidoreductase | 11-methyl-3-oxo-dodecanoyl-ACP + proton + Nicotinamide adenine dinucleotide phosphate - reduced ⇌ 11-methyl-3-hydroxy-dodecanoyl-ACP + Nicotinamide adenine dinucleotide phosphate | cytosol | 1.1.1.100 | HMPREF1087_RS27415 or HMPREF1087_RS08530 or HMPREF1087_RS25700 or HMPREF1087_RS27685 or HMPREF1087_RS19430 or HMPREF1087_RS18695 or HMPREF1087_RS11055 or HMPREF1087_RS19020 | -
3HAD11M12: 11-methyl-3-hydroxy-dodecanoyl-ACP hydro-lyase | 11-methyl-3-hydroxy-dodecanoyl-ACP → 11-methyl-trans-dodec-2-enoyl-ACP + Water | cytosol | 4.2.1.59 | - | -
EAR11M12: 11mtddec2eACP[c][e]:nad[c]P+ oxidoreductase (A-specific) | 11-methyl-trans-dodec-2-enoyl-ACP + proton + Nicotinamide adenine dinucleotide phosphate - reduced → 11-methyl-dodecanoyl-ACP + Nicotinamide adenine dinucleotide phosphate | cytosol | 1.3.1.10 | - | -
3OAS11M12: 11-methyl-dodecanoyl-ACPmalonyl-[acyl-carrier-protein] C-acyltransferase (decarboxylating) | 11-methyl-dodecanoyl-ACP + proton + Malonyl-[acyl-carrier protein] → 13-methyl-3-oxo-tetra-decanoyl-ACP + acyl carrier protein + Carbon dioxide | cytosol | 2.3.1.41 | HMPREF1087_RS27435 and HMPREF1087_RS27410 | -
3OAR13M14: 13-methyl-3-oxo-tetra-decanoyl-ACPNADP+ oxidoreductase | 13-methyl-3-oxo-tetra-decanoyl-ACP + proton + Nicotinamide adenine dinucleotide phosphate - reduced ⇌ 13-methyl-3-hydroxy-tetra-decanoyl-ACP + Nicotinamide adenine dinucleotide phosphate | cytosol | 1.1.1.100 | HMPREF1087_RS27415 or HMPREF1087_RS27685 or HMPREF1087_RS25700 or HMPREF1087_RS08530 or HMPREF1087_RS19430 or HMPREF1087_RS19020 or HMPREF1087_RS18695 or HMPREF1087_RS11055 | -
3HAD13M14: 13-methyl-3-hydroxy-tetra-decanoyl-ACP hydro-lyase | 13-methyl-3-hydroxy-tetra-decanoyl-ACP → 13-methyl-trans-tetra-dec-2-enoyl-ACP + Water | cytosol | 4.2.1.59 | - | -
EAR13M14: 13mtmrs2eACP[c][e]:nad[c]P+ oxidoreductase (A-specific) | 13-methyl-trans-tetra-dec-2-enoyl-ACP + proton + Nicotinamide adenine dinucleotide phosphate - reduced → 13-methyl-tetra-decanoyl-ACP + Nicotinamide adenine dinucleotide phosphate | cytosol | 1.3.1.10 | - | -
3OAS13M14: 13-methyl-tetra-decanoyl-ACPmalonyl-[acyl-carrier-protein] C-acyltransferase (decarboxylating) | 13-methyl-tetra-decanoyl-ACP + proton + Malonyl-[acyl-carrier protein] → 15-methyl-3-oxo-hexa-decanoyl-ACP + acyl carrier protein + Carbon dioxide | cytosol | 2.3.1.41 | HMPREF1087_RS27410 and HMPREF1087_RS27435 | -
3OAR15M16: 15-methyl-3-oxo-hexa-decanoyl-ACPNADP+ oxidoreductase | 15-methyl-3-oxo-hexa-decanoyl-ACP + proton + Nicotinamide adenine dinucleotide phosphate - reduced ⇌ 15-methyl-3-hydroxy-hexa-decanoyl-ACP + Nicotinamide adenine dinucleotide phosphate | cytosol | 1.1.1.100 | HMPREF1087_RS27685 or HMPREF1087_RS25700 or HMPREF1087_RS08530 or HMPREF1087_RS27415 or HMPREF1087_RS19020 or HMPREF1087_RS11055 or HMPREF1087_RS18695 or HMPREF1087_RS19430 | -
3HAD15M16: 15-methyl-3-hydroxy-hexa-decanoyl-ACP hydro-lyase | 15-methyl-3-hydroxy-hexa-decanoyl-ACP → 15-methyl-trans-hexa-dec-2-enoyl-ACP + Water | cytosol | 4.2.1.59 | - | -
EAR15M16: 15mtpalm2eACP[c][e]:nad[c]P+ oxidoreductase (A-specific) | 15-methyl-trans-hexa-dec-2-enoyl-ACP + proton + Nicotinamide adenine dinucleotide phosphate - reduced → 15-methyl-hexa-decanoyl-ACP + Nicotinamide adenine dinucleotide phosphate | cytosol | 1.3.1.10 | - | -
3OAS4M3O6: 4-methyl-3-oxo-hexanoyl-ACPmalonyl-[acyl-carrier-protein] C-acyltransferase (decarboxylating) | 2-methylbutanoyl-ACP,2-methylbutyryl-ACP + proton + Malonyl-[acyl-carrier protein] → 4-methyl-3-oxo-hexanoyl-ACP + acyl carrier protein + Carbon dioxide | cytosol | 2.3.1.41 | HMPREF1087_RS27435 and HMPREF1087_RS27410 | -
3OAR4M6: 4-methyl-3-oxo-hexanoyl-ACPNADP+ oxidoreductase | 4-methyl-3-oxo-hexanoyl-ACP + proton + Nicotinamide adenine dinucleotide phosphate - reduced ⇌ 4-methyl-3-hydroxy-hexanoyl-ACP + Nicotinamide adenine dinucleotide phosphate | cytosol | 1.1.1.100 | HMPREF1087_RS19430 or HMPREF1087_RS19020 or HMPREF1087_RS18695 or HMPREF1087_RS11055 or HMPREF1087_RS27415 or HMPREF1087_RS27685 or HMPREF1087_RS08530 or HMPREF1087_RS25700 | -
3HAD4M6: 4-methyl-3-hydroxy-hexanoyl-ACP hydro-lyase | 4-methyl-3-hydroxy-hexanoyl-ACP → 4-methyl-trans-hex-2-enoyl-ACP + Water | cytosol | 4.2.1.59 | - | -
EAR4M6: 4mthex2eACP[c][e]:nad[c]P+ oxidoreductase (A-specific) | 4-methyl-trans-hex-2-enoyl-ACP + proton + Nicotinamide adenine dinucleotide phosphate - reduced → 4-methyl-hexanoyl-ACP + Nicotinamide adenine dinucleotide phosphate | cytosol | 1.3.1.10 | - | -
3OAS4M6: 4-methyl-hexanoyl-ACPmalonyl-[acyl-carrier-protein] C-acyltransferase (decarboxylating) | 4-methyl-hexanoyl-ACP + proton + Malonyl-[acyl-carrier protein] → 6-methyl-3-oxo-octanoyl-ACP + acyl carrier protein + Carbon dioxide | cytosol | 2.3.1.41 | HMPREF1087_RS27410 and HMPREF1087_RS27435 | -
3OAR6M8: 6-methyl-3-oxo-octanoyl-ACPNADP+ oxidoreductase | 6-methyl-3-oxo-octanoyl-ACP + proton + Nicotinamide adenine dinucleotide phosphate - reduced ⇌ 6-methyl-3-hydroxy-octanoyl-ACP + Nicotinamide adenine dinucleotide phosphate | cytosol | 1.1.1.100 | HMPREF1087_RS19430 or HMPREF1087_RS18695 or HMPREF1087_RS11055 or HMPREF1087_RS19020 or HMPREF1087_RS27415 or HMPREF1087_RS25700 or HMPREF1087_RS08530 or HMPREF1087_RS27685 | -
3HAD6M8: 6-methyl-3-hydroxy-octanoyl-ACP hydro-lyase | 6-methyl-3-hydroxy-octanoyl-ACP → 6-methyl-trans-oct-2-enoyl-ACP + Water | cytosol | 4.2.1.59 | - | -
EAR6M8: 6mtoct2eACP[c][e]:nad[c]P+ oxidoreductase (A-specific) | 6-methyl-trans-oct-2-enoyl-ACP + proton + Nicotinamide adenine dinucleotide phosphate - reduced → 6-methyl-octanoyl-ACP + Nicotinamide adenine dinucleotide phosphate | cytosol | 1.3.1.10 | - | -
3OAS6M8: 6-methyl-octanoyl-ACPmalonyl-[acyl-carrier-protein] C-acyltransferase (decarboxylating) | 6-methyl-octanoyl-ACP + proton + Malonyl-[acyl-carrier protein] → 8-methyl-3-oxo-decanoyl-ACP + acyl carrier protein + Carbon dioxide | cytosol | 2.3.1.41 | HMPREF1087_RS27435 and HMPREF1087_RS27410 | -
3OAR8M10: 8-methyl-3-oxo-decanoyl-ACPNADP+ oxidoreductase | 8-methyl-3-oxo-decanoyl-ACP + proton + Nicotinamide adenine dinucleotide phosphate - reduced ⇌ 8-methyl-3-hydroxy-decanoyl-ACP + Nicotinamide adenine dinucleotide phosphate | cytosol | 1.1.1.100 | HMPREF1087_RS11055 or HMPREF1087_RS18695 or HMPREF1087_RS19020 or HMPREF1087_RS19430 or HMPREF1087_RS25700 or HMPREF1087_RS08530 or HMPREF1087_RS27685 or HMPREF1087_RS27415 | -
3HAD8M10: 8-methyl-3-hydroxy-decanoyl-ACP hydro-lyase | 8-methyl-3-hydroxy-decanoyl-ACP → 8-methyl-trans-dec-2-enoyl-ACP + Water | cytosol | 4.2.1.59 | - | -
EAR8M10: 8mtdec2eACP[c][e]:nad[c]P+ oxidoreductase (A-specific) | 8-methyl-trans-dec-2-enoyl-ACP + proton + Nicotinamide adenine dinucleotide phosphate - reduced → 8-methyl-decanoyl-ACP + Nicotinamide adenine dinucleotide phosphate | cytosol | 1.3.1.10 | - | -
3OAS8M10: 8-methyl-decanoyl-ACPmalonyl-[acyl-carrier-protein] C-acyltransferase (decarboxylating) | 8-methyl-decanoyl-ACP + proton + Malonyl-[acyl-carrier protein] → 10-methyl-3-oxo-dodecanoyl-ACP + acyl carrier protein + Carbon dioxide | cytosol | 2.3.1.41 | HMPREF1087_RS27410 and HMPREF1087_RS27435 | -
3OAR10M12: 10-methyl-3-oxo-dodecanoyl-ACPNADP+ oxidoreductase | 10-methyl-3-oxo-dodecanoyl-ACP + proton + Nicotinamide adenine dinucleotide phosphate - reduced ⇌ 10-methyl-3-hydroxy-dodecanoyl-ACP + Nicotinamide adenine dinucleotide phosphate | cytosol | 1.1.1.100 | HMPREF1087_RS27415 or HMPREF1087_RS27685 or HMPREF1087_RS25700 or HMPREF1087_RS08530 or HMPREF1087_RS19430 or HMPREF1087_RS19020 or HMPREF1087_RS11055 or HMPREF1087_RS18695 | -
3HAD10M12: 10-methyl-3-hydroxy-dodecanoyl-ACP hydro-lyase | 10-methyl-3-hydroxy-dodecanoyl-ACP → 10-methyl-trans-dodec-2-enoyl-ACP + Water | cytosol | 4.2.1.59 | - | -
EAR10M12: 10mtddec2eACP[c][e]:nad[c]P+ oxidoreductase (A-specific) | 10-methyl-trans-dodec-2-enoyl-ACP + proton + Nicotinamide adenine dinucleotide phosphate - reduced → 10-methyl-dodecanoyl-ACP + Nicotinamide adenine dinucleotide phosphate | cytosol | 1.3.1.10 | - | -
3OAS10M12: 10-methyl-dodecanoyl-ACPmalonyl-[acyl-carrier-protein] C-acyltransferase (decarboxylating) | 10-methyl-dodecanoyl-ACP + proton + Malonyl-[acyl-carrier protein] → 12-methyl-3-oxo-tetra-decanoyl-ACP + acyl carrier protein + Carbon dioxide | cytosol | 2.3.1.41 | HMPREF1087_RS27410 and HMPREF1087_RS27435 | -
3OAR12M14: 12-methyl-3-oxo-tetra-decanoyl-ACPNADP+ oxidoreductase | 12-methyl-3-oxo-tetra-decanoyl-ACP + proton + Nicotinamide adenine dinucleotide phosphate - reduced ⇌ 12-methyl-3-hydroxy-tetra-decanoyl-ACP + Nicotinamide adenine dinucleotide phosphate | cytosol | 1.1.1.100 | HMPREF1087_RS19430 or HMPREF1087_RS11055 or HMPREF1087_RS18695 or HMPREF1087_RS19020 or HMPREF1087_RS27415 or HMPREF1087_RS08530 or HMPREF1087_RS25700 or HMPREF1087_RS27685 | -
3HAD12M14: 12-methyl-3-hydroxy-tetra-decanoyl-ACP hydro-lyase | 12-methyl-3-hydroxy-tetra-decanoyl-ACP → 12-methyl-trans-tetra-dec-2-enoyl-ACP + Water | cytosol | 4.2.1.59 | - | -
EAR12M14: 12mtmrs2eACP[c][e]:nad[c]P+ oxidoreductase (A-specific) | 12-methyl-trans-tetra-dec-2-enoyl-ACP + proton + Nicotinamide adenine dinucleotide phosphate - reduced → 12-methyl-tetra-decanoyl-ACP + Nicotinamide adenine dinucleotide phosphate | cytosol | 1.3.1.10 | - | -
3OAS12M14: 12-methyl-tetra-decanoyl-ACPmalonyl-[acyl-carrier-protein] C-acyltransferase (decarboxylating) | 12-methyl-tetra-decanoyl-ACP + proton + Malonyl-[acyl-carrier protein] → 14-methyl-3-oxo-hexa-decanoyl-ACP + acyl carrier protein + Carbon dioxide | cytosol | 2.3.1.41 | HMPREF1087_RS27435 and HMPREF1087_RS27410 | -
3OAR14M16: 14-methyl-3-oxo-hexa-decanoyl-ACPNADP+ oxidoreductase | 14-methyl-3-oxo-hexa-decanoyl-ACP + proton + Nicotinamide adenine dinucleotide phosphate - reduced ⇌ 14-methyl-3-hydroxy-hexa-decanoyl-ACP + Nicotinamide adenine dinucleotide phosphate | cytosol | 1.1.1.100 | HMPREF1087_RS27415 or HMPREF1087_RS27685 or HMPREF1087_RS08530 or HMPREF1087_RS25700 or HMPREF1087_RS19430 or HMPREF1087_RS19020 or HMPREF1087_RS11055 or HMPREF1087_RS18695 | -
3HAD14M16: 14-methyl-3-hydroxy-hexa-decanoyl-ACP hydro-lyase | 14-methyl-3-hydroxy-hexa-decanoyl-ACP → 14-methyl-trans-hexa-dec-2-enoyl-ACP + Water | cytosol | 4.2.1.59 | - | -
EAR14M16: 14mtpalm2eACP[c][e]:nad[c]P+ oxidoreductase (A-specific) | 14-methyl-trans-hexa-dec-2-enoyl-ACP + proton + Nicotinamide adenine dinucleotide phosphate - reduced → 14-methyl-hexa-decanoyl-ACP + Nicotinamide adenine dinucleotide phosphate | cytosol | 1.3.1.10 | - | -
3OAS4M5: 4-methyl-pentanoyl-ACPmalonyl-[acyl-carrier-protein] C-acyltransferase (decarboxylating) | 4-methyl-pentanoyl-ACP + proton + Malonyl-[acyl-carrier protein] → 6-methyl-3-oxo-heptanoyl-ACP + acyl carrier protein + Carbon dioxide | cytosol | 2.3.1.41 | HMPREF1087_RS27410 and HMPREF1087_RS27435 | -
3OAR6M7: 6-methyl-3-oxo-heptanoyl-ACPNADP+ oxidoreductase | 6-methyl-3-oxo-heptanoyl-ACP + proton + Nicotinamide adenine dinucleotide phosphate - reduced ⇌ 6-methyl-3-hydroxy-heptanoyl-ACP + Nicotinamide adenine dinucleotide phosphate | cytosol | 1.1.1.100 | HMPREF1087_RS27415 or HMPREF1087_RS27685 or HMPREF1087_RS08530 or HMPREF1087_RS25700 or HMPREF1087_RS19430 or HMPREF1087_RS19020 or HMPREF1087_RS11055 or HMPREF1087_RS18695 | -
3OAS60: 3-oxoacyl-[acyl-carrier-protein] synthase (n-C6:0) | Butyryl-ACP (n-C4:0ACP) + proton + Malonyl-[acyl-carrier protein] → 3-Oxohexanoyl-[acyl-carrier protein] + acyl carrier protein + Carbon dioxide | cytosol | 2.3.1.41 | HMPREF1087_RS27410 and HMPREF1087_RS27435 | -
3OAR60: 3-oxoacyl-[acyl-carrier-protein] reductase (n-C6:0) | 3-Oxohexanoyl-[acyl-carrier protein] + proton + Nicotinamide adenine dinucleotide phosphate - reduced ⇌ (R)-3-Hydroxyhexanoyl-[acyl-carrier protein] + Nicotinamide adenine dinucleotide phosphate | cytosol | 1.1.1.100 | HMPREF1087_RS11055 or HMPREF1087_RS18695 or HMPREF1087_RS19020 or HMPREF1087_RS19430 or HMPREF1087_RS08530 or HMPREF1087_RS25700 or HMPREF1087_RS27685 or HMPREF1087_RS27415 | -
3OAS6M7: 6-methyl-heptanoyl-ACPmalonyl-[acyl-carrier-protein] C-acyltransferase (decarboxylating) | 6-methyl-heptanoyl-ACP + proton + Malonyl-[acyl-carrier protein] → 8-methyl-3-oxo-nonanoyl-ACP + acyl carrier protein + Carbon dioxide | cytosol | 2.3.1.41 | HMPREF1087_RS27435 and HMPREF1087_RS27410 | -
3OAR8M9: 8-methyl-3-oxo-nonanoyl-ACPNADP+ oxidoreductase | 8-methyl-3-oxo-nonanoyl-ACP + proton + Nicotinamide adenine dinucleotide phosphate - reduced ⇌ 8-methyl-3-hydroxy-nonanoyl-ACP + Nicotinamide adenine dinucleotide phosphate | cytosol | 1.1.1.100 | HMPREF1087_RS27415 or HMPREF1087_RS25700 or HMPREF1087_RS08530 or HMPREF1087_RS27685 or HMPREF1087_RS19430 or HMPREF1087_RS11055 or HMPREF1087_RS18695 or HMPREF1087_RS19020 | -
3OAS80: 3-oxoacyl-[acyl-carrier-protein] synthase (n-C8:0) | proton + Hexanoyl-ACP (n-C6:0ACP) + Malonyl-[acyl-carrier protein] → 3-Oxooctanoyl-[acyl-carrier protein] + acyl carrier protein + Carbon dioxide | cytosol | 2.3.1.41 | HMPREF1087_RS27410 and HMPREF1087_RS27435 | -
3OAR80: 3-oxoacyl-[acyl-carrier-protein] reductase (n-C8:0) | 3-Oxooctanoyl-[acyl-carrier protein] + proton + Nicotinamide adenine dinucleotide phosphate - reduced ⇌ (R)-3-Hydroxyoctanoyl-[acyl-carrier protein] + Nicotinamide adenine dinucleotide phosphate | cytosol | 1.1.1.100 | HMPREF1087_RS27685 or HMPREF1087_RS25700 or HMPREF1087_RS08530 or HMPREF1087_RS27415 or HMPREF1087_RS19020 or HMPREF1087_RS11055 or HMPREF1087_RS18695 or HMPREF1087_RS19430 | -
3OAS8M9: 8-methyl-nonanoyl-ACPmalonyl-[acyl-carrier-protein] C-acyltransferase (decarboxylating) | 8-methyl-nonanoyl-ACP + proton + Malonyl-[acyl-carrier protein] → 10-methyl-3-oxo-undecanoyl-ACP + acyl carrier protein + Carbon dioxide | cytosol | 2.3.1.41 | HMPREF1087_RS27435 and HMPREF1087_RS27410 | -
3OAR10M11: 10-methyl-3-oxo-undecanoyl-ACPNADP+ oxidoreductase | 10-methyl-3-oxo-undecanoyl-ACP + proton + Nicotinamide adenine dinucleotide phosphate - reduced ⇌ 10-methyl-3-hydroxy-undecanoyl-ACP + Nicotinamide adenine dinucleotide phosphate | cytosol | 1.1.1.100 | HMPREF1087_RS25700 or HMPREF1087_RS08530 or HMPREF1087_RS27685 or HMPREF1087_RS27415 or HMPREF1087_RS11055 or HMPREF1087_RS18695 or HMPREF1087_RS19020 or HMPREF1087_RS19430 | -
ECOAH1R: 3-hydroxyacyl-CoA ((R)-3-hydroxybutanoyl-CoA) | (R)-3-hydroxybutanoyl-CoA(4-) ⇌ crotonoyl-CoA(4-) + Water | cytosol | 4.2.1.55 | HMPREF1087_RS25745 | -
FACOAL140i: Fatty-Acid- Coenzyme A Ligase (Tetradecanoate) | ATP + Coenzyme A + tetradecanoate (n-C14:0) → AMP + Diphosphate + Tetradecanoyl-CoA (n-C14:0CoA) | cytosol | 6.2.1.3 | HMPREF1087_RS15015 or WP_002585911.1 or HMPREF1087_RS11575 or HMPREF1087_RS09495 or HMPREF1087_RS21725 | -
FACOAL160i: C160 Fatty Acid Activation | ATP + Coenzyme A + Hexadecanoate (n-C16:0) → AMP + Palmitoyl-CoA (n-C16:0CoA) + Diphosphate | cytosol | 6.2.1.3 | HMPREF1087_RS11575 or WP_002585911.1 or HMPREF1087_RS15015 or HMPREF1087_RS21725 or HMPREF1087_RS09495 | -
FACOAL161: Fatty-Acid- Coenzyme A Ligase (Hexadecenoate) | ATP + Coenzyme A + Hexadecenoate (n-C16:1) ⇌ AMP + Hexadecenoyl-CoA (n-C16:1CoA) + Diphosphate | cytosol | - | HMPREF1087_RS11575 or HMPREF1087_RS15015 or WP_002585911.1 or HMPREF1087_RS21725 or HMPREF1087_RS09495 | -
FACOAL180i: C180 Fatty Acid Activation | ATP + Coenzyme A + octadecanoate (n-C18:0) → AMP + Diphosphate + Stearoyl-CoA (n-C18:0CoA) | cytosol | 6.2.1.3 | HMPREF1087_RS15015 or WP_002585911.1 or HMPREF1087_RS11575 or HMPREF1087_RS09495 or HMPREF1087_RS21725 | -
FACOAL181i: C181 Fatty Acid Activation | ATP + Coenzyme A + octadecenoate (n-C18:1) → AMP + Octadecenoyl-CoA (n-C18:1CoA) + Diphosphate | cytosol | 6.2.1.3 | WP_002585911.1 or HMPREF1087_RS15015 or HMPREF1087_RS11575 or HMPREF1087_RS09495 or HMPREF1087_RS21725 | -
FACOALAI15: fatty-acid--CoA ligase (ANTEISO15) | ATP + Coenzyme A + Fatty acid (Anteiso-C15:0) ⇌ fa4coa,Anteiso-C15:0 CoA Anteisopentadecanoyl-CoA + AMP + Diphosphate | cytosol | 6.2.1.3 | HMPREF1087_RS21725 or HMPREF1087_RS09495 or HMPREF1087_RS11575 or HMPREF1087_RS15015 or WP_002585911.1 | -
FACOALAI17: fatty-acid--CoA ligase (ANTEISO17) | ATP + Coenzyme A + Fatty acid (Anteiso-C17:0) ⇌ fa12coa,Anteiso-C17:0 CoA Anteisoheptadecanoyl-CoA + AMP + Diphosphate | cytosol | 6.2.1.3 | HMPREF1087_RS11575 or WP_002585911.1 or HMPREF1087_RS15015 or HMPREF1087_RS21725 or HMPREF1087_RS09495 | -
FACOALI14: fatty-acid--CoA ligase (ISO14) | ATP + Coenzyme A + Fatty acid (Iso-C14:0) ⇌ AMP + fa1coa,Iso-C14:0 CoA Isotetradecanoyl-CoA + Diphosphate | cytosol | 6.2.1.3 | WP_002585911.1 or HMPREF1087_RS15015 or HMPREF1087_RS11575 or HMPREF1087_RS09495 or HMPREF1087_RS21725 | -
FACOALI15: fatty-acid--CoA ligase (ISO15) | ATP + Coenzyme A + Fatty acid (Iso-C15:0) ⇌ AMP + fa3coa,Iso-C15:0 CoA Isopentadecanoyl-CoA + Diphosphate | cytosol | 6.2.1.3 | HMPREF1087_RS09495 or HMPREF1087_RS21725 or HMPREF1087_RS15015 or WP_002585911.1 or HMPREF1087_RS11575 | -
FACOALI16: fatty-acid--CoA ligase (ISO16) | ATP + Coenzyme A + Fatty acid (iso-C16:0) ⇌ AMP + fa6coa,Iso-C16:0 CoA Isohexadecanoyl-CoA + Diphosphate | cytosol | 6.2.1.3 | HMPREF1087_RS21725 or HMPREF1087_RS09495 or HMPREF1087_RS11575 or WP_002585911.1 or HMPREF1087_RS15015 | -
FACOALI17: fatty-acid--CoA ligase (ISO17) | ATP + Coenzyme A + Fatty acid (Iso-C17:0) ⇌ AMP + fa11coa, Iso-C17:0 CoA Isoheptadecanoyl-CoA + Diphosphate | cytosol | 6.2.1.3 | HMPREF1087_RS09495 or HMPREF1087_RS21725 or HMPREF1087_RS15015 or WP_002585911.1 or HMPREF1087_RS11575 | -
HACD1: 3-hydroxyacyl-CoA dehydrogenase (acetoacetyl-CoA) | Acetoacetyl-CoA + proton + Nicotinamide adenine dinucleotide - reduced ⇌ (S)-3-hydroxybutanoyl-CoA(4-) + Nicotinamide adenine dinucleotide | cytosol | 1.1.1.35 | (HMPREF1087_RS25750 and unknown gene) or HMPREF1087_RS25750 | -
HACD2: 3-hydroxyacyl-CoA dehydrogenase (3-oxohexanoyl-CoA) | 3-Oxohexanoyl-CoA + proton + Nicotinamide adenine dinucleotide - reduced ⇌ (S)-3-Hydroxyhexanoyl-CoA + Nicotinamide adenine dinucleotide | cytosol | 1.1.1.35 | (unknown gene and HMPREF1087_RS25750) or HMPREF1087_RS25750 | -
HACD3: 3-hydroxyacyl-CoA dehydrogenase (3-oxooctanoyl-CoA) | 3-Oxooctanoyl-CoA + proton + Nicotinamide adenine dinucleotide - reduced ⇌ (S)-3-Hydroxyoctanoyl-CoA + Nicotinamide adenine dinucleotide | cytosol | 1.1.1.35 | (unknown gene and HMPREF1087_RS25750) or HMPREF1087_RS25750 | -
HACD4: 3-hydroxyacyl-CoA dehydrogenase (3-oxodecanoyl-CoA) | 3-Oxodecanoyl-CoA + proton + Nicotinamide adenine dinucleotide - reduced ⇌ (S)-3-Hydroxydecanoyl-CoA + Nicotinamide adenine dinucleotide | cytosol | 1.1.1.35 | (unknown gene and HMPREF1087_RS25750) or HMPREF1087_RS25750 | -
HACD5: 3-hydroxyacyl-CoA dehydrogenase (3-oxododecanoyl-CoA) | 3-Oxododecanoyl-CoA + proton + Nicotinamide adenine dinucleotide - reduced ⇌ (S)-3-Hydroxydodecanoyl-CoA + Nicotinamide adenine dinucleotide | cytosol | 1.1.1.35 | (unknown gene and HMPREF1087_RS25750) or HMPREF1087_RS25750 | -
HACD6: 3-hydroxyacyl-CoA dehydrogenase (3-oxotetradecanoyl-CoA) | 3-Oxotetradecanoyl-CoA + proton + Nicotinamide adenine dinucleotide - reduced ⇌ (S)-3-Hydroxytetradecanoyl-CoA + Nicotinamide adenine dinucleotide | cytosol | 1.1.1.35 | (unknown gene and HMPREF1087_RS25750) or HMPREF1087_RS25750 | -
HACD7: 3-hydroxyacyl-CoA dehydrogenase (3-oxohexadecanoyl-CoA) | 3-oxopalmitoyl-CoA(4-) + proton + Nicotinamide adenine dinucleotide - reduced ⇌ (S)-3-Hydroxyhexadecanoyl-CoA + Nicotinamide adenine dinucleotide | cytosol | 1.1.1.35 | (HMPREF1087_RS25750 and unknown gene) or HMPREF1087_RS25750 | -
HACD9: 3-hydroxyacyl-CoA dehydrogenase (2-Methylacetoacetyl-CoA) | (2S,3S)-3-hydroxy-2-methylbutanoyl-CoA(4-) + Nicotinamide adenine dinucleotide ⇌ 2-methylacetoacetyl-CoA(4-) + proton + Nicotinamide adenine dinucleotide - reduced | cytosol | 1.1.1.35 | (HMPREF1087_RS25750 and unknown gene) or HMPREF1087_RS25750 | -
HADPCOADH3: 3-hydroxyadipyl-CoA dehydrogenase (NADH) | (3S)-3-Hydroxyadipyl-CoA + Nicotinamide adenine dinucleotide → proton + Nicotinamide adenine dinucleotide - reduced + 3-Oxoadipyl-CoA | cytosol | 1.1.1.35 | (unknown gene and HMPREF1087_RS25750) or HMPREF1087_RS25750 | -
KAS14: beta-ketoacyl-ACP synthase | Acetyl-ACP + proton + Malonyl-[acyl-carrier protein] → acyl carrier protein + Acetoacetyl-ACP + Carbon dioxide | cytosol | 2.3.1.41 | HMPREF1087_RS27410 and HMPREF1087_RS27435 | -
3OAR40: 3-oxoacyl-[acyl-carrier-protein] reductase (n-C4:0) | Acetoacetyl-ACP + proton + Nicotinamide adenine dinucleotide phosphate - reduced ⇌ (3R)-3-Hydroxyacyl-[acyl-carrier protein] + Nicotinamide adenine dinucleotide phosphate | cytosol | 1.1.1.100 | HMPREF1087_RS27415 or HMPREF1087_RS27685 or HMPREF1087_RS25700 or HMPREF1087_RS08530 or HMPREF1087_RS19430 or HMPREF1087_RS19020 or HMPREF1087_RS11055 or HMPREF1087_RS18695 | -